De Novo Triacylglycerol Biosynthesis TG(16:0/16:1(9Z)/22:5(4Z,7Z,10Z,13Z,16Z)) (SMP0089180, PW090200)

Organism: Rattus norvegicus
Category: Metabolic

Description
A triglyceride (TG, triacylglycerol, TAG, or triacylglyceride) is an ester derived from glycerol and three fatty acids. Triglycerides are the main constituents of body fat in humans and other animals, as well as vegetable fat. They are also present in the blood to enable the bidirectional transference of adipose fat and blood glucose from the liver, and are a major component of human skin oils (Wikipedia). De novo biosynthesis of triglycerides is also known as the phosphatidic acid pathway, and it is mainly associated with the liver and adipose tissue. All membrane-localized enzymes are coloured dark green in the image. First, dihydroxyacetone phosphate (or glycerone phosphate) from glycolysis is used by the cytosolic enzyme glycerol-3-phosphate dehydrogenase [NAD(+)] to synthesize sn-glycerol 3-phosphate. Second, the mitochondrial outer membrane enzyme glycerol-3-phosphate acyltransferase esterifies an acyl-group to the sn-1 position of sn-glycerol 3-phosphate to form 1-acyl-sn-glycerol 3-phosphate (lysophosphatidic acid or LPA). The next three steps are localized to the endoplasmic reticulum membrane. The enzyme 1-acyl-sn-glycerol-3-phosphate acyltransferase converts LPA into phosphatidic acid (1,2-diacyl-sn-glycerol 3-phosphate) by esterifying an acyl-group to the sn-2 position of the glycerol backbone. Next, magnesium-dependent phosphatidate phosphatase catalyzes the conversion of phosphatidic acid into diacylglycerol. Last, the enzyme diacylglycerol O-acyltransferase synthesizes triacylglycerol from diacylglycerol and a fatty acyl-CoA.

Reactions and transport
1. NADH + Dihydroxyacetone phosphate + Hydrogen Ion => NAD + Glycerol 3-phosphate; catalysed by Glycerol-3-phosphate dehydrogenase [NAD(+)], cytoplasmic (Gpd1l)
2. Palmityl-CoA + Glycerol 3-phosphate => Coenzyme A + LPA(16:0/0:0); catalysed by Glycerol-3-phosphate acyltransferase 2, mitochondrial (Gpat2)
3. Transport: LPA(16:0/0:0) [Mitochondrial Outer Membrane] => LPA(16:0/0:0) [Endoplasmic Reticulum Membrane]
4. LPA(16:0/0:0) + Palmitoleyl-CoA => Coenzyme A + PA(16:0/16:1(9Z)); catalysed by 1-acylglycerol-3-phosphate O-acyltransferase 1
5. Water + PA(16:0/16:1(9Z)) => DG(16:0/16:1(9Z)/0:0) + Phosphate; catalysed by Lipin 2
6. Osbondoyl-CoA + DG(16:0/16:1(9Z)/0:0) => Coenzyme A + TG(16:0/16:1(9Z)/22:5(4Z,7Z,10Z,13Z,16Z)); catalysed by Diacylglycerol O-acyltransferase (Dgat1)

Linked pathways
Glycolysis via Dihydroxyacetone phosphate

Proteins
Glycerol-3-phosphate dehydrogenase [NAD(+)] (Gpd1l, D3ZAP9); Glycerol-3-phosphate acyltransferase 2, mitochondrial (Gpat2, D3ZI76); 1-acylglycerol-3-phosphate O-acyltransferase 1; Lipin 2; Diacylglycerol O-acyltransferase 1 (Dgat1, Q9ERM3)

Metabolites
Coenzyme A; DG(16:0/16:1(9Z)/0:0); Dihydroxyacetone phosphate; Glycerol 3-phosphate; Hydrogen Ion; LPA(16:0/0:0); NAD; NADH; Osbondoyl-CoA; PA(16:0/16:1(9Z)); Palmitoleyl-CoA; Palmityl-CoA; Phosphate; TG(16:0/16:1(9Z)/22:5(4Z,7Z,10Z,13Z,16Z)); Water